One subsystem of Path2Models BMID000000141707, a genome-scale metabolic model of Psychrobacter arcticus (strain DSM 17307 / 273-4): 23 reactions and 14 genes.
The model assigns no subsystems; reactions are grouped by the KEGG pathway of their KEGG reaction, so a group may be only a fragment of its pathway. Arrows are two-way because the pipeline did not curate directions.

1. S-adenosyl-L-methionine:3-(all-trans-octaprenyl)benzene-1,2-diol 2-O-methyltransferase, EC 2.1.1.222, 2.1.1.64
   H(+) + 2-methoxy-6-(all-trans-octaprenyl)phenol + S-adenosyl-L-homocysteine <-> S-adenosyl-L-methionine + 3-(all-trans-octaprenyl)benzene-1,2-diol  (intracellular)
   Genes: Psyc_0121 or MetaCyc_GI3A_123_MONOMER

2. R04987, EC 1.14.13.-
   3-(all-trans-octaprenyl)benzene-1,2-diol + H2O + NADP(+) <-> H(+) + 2-octaprenylphenol + dioxygen + NADPH  (intracellular)
   Genes: Psyc_0711 or MetaCyc_GI3A_735_MONOMER

3. 3-octaprenyl-4-hydroxybenzoate carboxy-lyase, EC 4.1.1.-
   H(+) + 4-hydroxy-3-octaprenylbenzoate <-> CO(2) + 2-octaprenylphenol  (intracellular)

4. 4-Hydroxyphenylpyruvate:oxygen oxidoreductase (hydroxylating,decarboxylating), EC 1.13.11.27
   CO(2) + homogentisate <-> 3-(4-hydroxyphenyl)pyruvate + dioxygen  (intracellular)

5. L-tyrosine:2-oxoglutarate aminotransferase, EC 2.6.1.1, 2.6.1.5, 2.6.1.57, 2.6.1.9
   2-oxoglutarate + L-tyrosine zwitterion <-> 3-(4-hydroxyphenyl)pyruvate + L-glutamate  (intracellular)
   Genes: Psyc_1185 or Psyc_1901 or Psyc_1403 or MetaCyc_GI3A_741_MONOMER

6. 2-polyprenylphenol,NADPH:oxygen oxidoreductase (6-hydroxylating)
   H2O + NADP(+) + 2-Polyprenyl-6-hydroxyphenol <-> H(+) + dioxygen + 2-Polyprenylphenol + NADPH  (intracellular)
   Genes: Psyc_0711

7. R08775, EC 1.14.13.-
   H2O + NADP(+) + 2-Polyprenyl-3-methyl-5-hydroxy-6-methoxy-1,4-benzoquinone <-> H(+) + dioxygen + NADPH + 2-Polyprenyl-3-methyl-6-methoxy-1,4-benzoquinone  (intracellular)
   Genes: Psyc_1512

8. R08774, EC 2.1.1.201
   S-adenosyl-L-homocysteine + 2-Polyprenyl-3-methyl-6-methoxy-1,4-benzoquinone <-> S-adenosyl-L-methionine + 2-Polyprenyl-6-methoxy-1,4-benzoquinone  (intracellular)
   Genes: Psyc_0713

9. R08773, EC 1.14.13.-
   H2O + 2-Polyprenyl-6-methoxy-1,4-benzoquinone <-> dioxygen + 2-Polyprenyl-6-methoxyphenol  (intracellular)
   Genes: Psyc_0628

10. S-adenosyl-L-methionine:3-polyprenylcatechol 1-O-methyltransferase, EC 2.1.1.222
   H(+) + S-adenosyl-L-homocysteine + 2-Polyprenyl-6-methoxyphenol <-> S-adenosyl-L-methionine + 2-Polyprenyl-6-hydroxyphenol  (intracellular)
   Genes: Psyc_0121

11. R08781, EC 2.1.1.114, 2.1.1.64
   S-adenosyl-L-homocysteine + Ubiquinone <-> S-adenosyl-L-methionine + 2-Polyprenyl-3-methyl-5-hydroxy-6-methoxy-1,4-benzoquinone  (intracellular)
   Genes: Psyc_0121

12. R05614, EC 2.1.1.64
   H(+) + S-adenosyl-L-homocysteine + Ubiquinone-8 <-> S-adenosyl-L-methionine + 5-hydroxy-6-methoxy-3-methyl-2-octaprenyl-1,4-benzoquinone  (intracellular)
   Genes: Psyc_0121

13. R06859, EC 2.1.1.163
   H(+) + Phylloquinone + S-adenosyl-L-homocysteine <-> S-adenosyl-L-methionine + demethylphylloquinone  (intracellular)
   Genes: Psyc_0713

14. S-adenosyl-L-methione:demethylmenaquinone methyltransferase, EC 2.1.1.163
   H(+) + S-adenosyl-L-homocysteine + Menaquinone <-> S-adenosyl-L-methionine + 2-Demethylmenaquinone  (intracellular)
   Genes: Psyc_0713

15. methyltransferase, EC 2.1.1.163, 2.1.1.201
   H(+) + S-adenosyl-L-homocysteine + 2-Octaprenyl-3-methyl-6-methoxy-1,4-benzoquinone <-> S-adenosyl-L-methionine + 6-methoxy-2-octaprenyl-1,4-benzoquinone  (intracellular)
   Genes: Psyc_0713

16. R04989, EC 1.14.13.-
   2-methoxy-6-(all-trans-octaprenyl)phenol + dioxygen + NADPH <-> 6-methoxy-2-octaprenyl-1,4-benzoquinone + H2O + NADP(+)  (intracellular)
   Genes: Psyc_0628

17. R04984, EC 1.14.13.-
   H(+) + H2O + NADP(+) + 2-Hexaprenyl-3-methyl-5-hydroxy-6-methoxy-1,4-benzoquinone <-> H(+) + dioxygen + NADPH + 2-Hexaprenyl-3-methyl-6-methoxy-1,4-benzoquinone  (intracellular)
   Genes: Psyc_1512

18. chorismate pyruvate-lyase (4-hydroxybenzoate-forming), EC 4.1.3.40
   4-hydroxybenzoate + pyruvate <-> chorismate(2-)  (intracellular)
   Genes: Psyc_0289 or MetaCyc_GI3A_298_MONOMER

19. chorismate hydroxymutase, EC 5.4.4.2, 5.4.99.6
   chorismate(2-) <-> isochorismate(2-)  (intracellular)

20. Polyisopentenylpyrolinate:4-hydroxybenzoate nonaprenyltransferase, EC 2.5.1.-, 2.5.1.39
   H(+) + diphosphate(3-) + 4-Hydroxy-3-polyprenylbenzoate <-> 4-hydroxybenzoate + all-trans-Polyprenyl diphosphate  (intracellular)
   Genes: Psyc_1702

21. all-trans-octaprenyl-diphosphate:4-hydroxybenzoate 3-octaprenyltransferase, EC 2.5.1.-, 2.5.1.39
   4-hydroxybenzoate + all-trans-Octaprenyl diphosphate <-> diphosphate(3-) + 4-hydroxy-3-octaprenylbenzoate  (intracellular)
   Genes: Psyc_1702

22. solanesyl-diphosphate:4-hydroxybenzoate nonaprenyltransferase, EC 2.5.1.39
   H(+) + diphosphate(3-) + nonaprenyl-4-hydroxybenzoate <-> 4-hydroxybenzoate + Solanesyl diphosphate  (intracellular)

23. R05616, EC 2.5.1.-, 2.5.1.39
   all-trans-Hexaprenyl diphosphate + 4-hydroxybenzoate <-> diphosphate(3-) + 3-hexaprenyl-4-hydroxybenzoate  (intracellular)

Subsystem: Ubiquinone and other terpenoid-quinone biosynthesis